Membrane Lipid Metabolism in Helicobacter rodentium ATCC 700285
Subsystem of EMBL GEMs Helicobacter rodentium ATCC 700285, a genome-scale metabolic model of Helicobacter rodentium ATCC 700285. It holds 29 reactions and 12 genes.
The model file names no subsystems; reactions are grouped by the subsystem or pathway that their identifiers have in BiGG, VMH, KEGG or MetaCyc, so a group may be only a fragment of its pathway.

- FAD + Tetradecanoyl-CoA (n-C14:0CoA) ⇌ FADH2 + Trans-Tetradec-2-enoyl-CoA in the cytosol. Acyl-CoA dehydrogenase (tetradecanoyl-CoA) (EC 1.3.99.3), no gene assigned.
- Tetradecenoyl-CoA (n-C14:1CoA) ⇌ Trans-Tetradec-2-enoyl-CoA in the cytosol. 3-cis-2-trans-enoyl-CoA isomerase (EC 5.3.3.8), encoded by BS85_RS10280.
- Hexadecenoyl-CoA (n-C16:1CoA) ⇌ Trans-Hexadec-2-enoyl-CoA in the cytosol. 3-cis-2-trans-enoyl-CoA isomerase (EC 5.3.3.8), encoded by BS85_RS10280.
- FAD + Palmitoyl-CoA (n-C16:0CoA) ⇌ FADH2 + Trans-Hexadec-2-enoyl-CoA in the cytosol. Acyl-CoA dehydrogenase (hexadecanoyl-CoA) (EC 1.3.99.3), no gene assigned.
- Octadecenoyl-CoA (n-C18:1CoA) ⇌ Trans-Octadec-2-enoyl-CoA in the cytosol. 3-cis-2-trans-enoyl-CoA isomerase (EC 5.3.3.8), encoded by BS85_RS10280.
- (S)-3-Hydroxyoctadecanoyl-CoA ⇌ H2O + Trans-Octadec-2-enoyl-CoA in the cytosol. 3-hydroxyacyl-CoA dehydratase (3-hydroxyoctadecanoyl-CoA) (EC 4.2.1.134), no gene assigned.
- (S)-3-Hydroxyoctadecanoyl-CoA + NAD+ → 3-Oxooctadecanoyl-CoA + H+ + NADH in the cytosol. 3-hydroxyacyl-CoA dehydrogenase (3-oxooctadecanoyl-CoA) (EC 1.1.1.35), encoded by BS85_RS10280.
- 3-Oxooctadecanoyl-CoA + CoA ⇌ Acetyl-CoA + Palmitoyl-CoA (n-C16:0CoA) in the cytosol. Acetyl-CoA acyltransferase (hexadecanoyl-CoA), (r), no gene assigned.
- Acetyl-CoA + ATP + Bicarbonate → ADP + H+ + Malonyl-CoA + Phosphate in the cytosol. Acetyl-CoA carboxylase (EC 6.4.1.2), encoded by accD and BS85_RS0107795 and accB and accA.
- Acyl carrier protein + Malonyl-CoA ⇌ CoA + Malonyl-[acyl-carrier protein] in the cytosol. Malonyl-CoA-ACP transacylase (EC 2.3.1.86), encoded by fabD.
- Acetoacetyl-ACP + 17 H+ + 5 Malonyl-[acyl-carrier protein] + 12 NADPH → 5 Acyl carrier protein + 5 CO2 + 6 H2O + Myristoyl-ACP (n-C14:0ACP) + 12 NADP+ in the cytosol. Fatty acid biosynthesis (n-C14:0), encoded by fabZ and fabI and fabG and BS85_RS0108270.
- Acyl carrier protein + Acetyl-CoA ⇌ Acetyl-ACP + CoA in the cytosol. Acetyl-CoA ACP transacylase (EC 2.3.1.86), encoded by BS85_RS0105970.
- Acetyl-ACP + H+ + Malonyl-[acyl-carrier protein] → Acyl carrier protein + Acetoacetyl-ACP + CO2 in the cytosol. Beta-ketoacyl-ACP synthase (EC 2.3.1.86), encoded by BS85_RS0108270.
- Acetoacetyl-ACP + 20 H+ + 6 Malonyl-[acyl-carrier protein] + 14 NADPH → 6 Acyl carrier protein + 6 CO2 + 7 H2O + 14 NADP+ + Palmitoyl-ACP (n-C16:0ACP) in the cytosol. Fatty acid biosynthesis (n-C16:0), encoded by fabZ and fabI and fabG and BS85_RS0108270.
- Acetoacetyl-ACP + 22 H+ + 7 Malonyl-[acyl-carrier protein] + 15 NADPH → 7 Acyl carrier protein + 7 CO2 + 8 H2O + 15 NADP+ + Cis-octadec-11-enoyl-[acyl-carrier protein] (n-C18:1) in the cytosol. Fatty acid biosynthesis (n-C18:1), encoded by fabZ and fabI and fabG and BS85_RS0108270.
- Acetyl-CoA + H+ + Malonyl-[acyl-carrier protein] → Acetoacetyl-ACP + CO2 + CoA in the cytosol. Beta-ketoacyl-ACP synthase (2) (EC 2.3.1.180), encoded by BS85_RS0105155 or BS85_RS0105970.
- Dodecanoyl-ACP (n-C12:0ACP) + 2 H+ + Malonyl-[acyl-carrier protein] + NADPH → (R)-3-Hydroxytetradecanoyl-[acyl-carrier protein] + Acyl carrier protein + CO2 + NADP+ in the cytosol. 3-hydroxy-myristoyl-ACP synthesis, no gene assigned.
- Acetoacetyl-CoA + H+ + NADH ⇌ (S)-3-Hydroxybutanoyl-CoA + NAD+ in the cytosol. 3-hydroxyacyl-CoA dehydrogenase (acetoacetyl-CoA) (EC 1.1.1.35), no gene assigned.
- (S)-3-Hydroxybutanoyl-CoA + NAD+ → Acetoacetyl-CoA + H+ + NADH in the cytosol. 3-hydroxyacyl-CoA dehydrogenase (acetoacetyl-CoA) (EC 1.1.1.35), encoded by BS85_RS10280.
- 3-Oxohexanoyl-CoA + H+ + NADH ⇌ (S)-3-Hydroxyhexanoyl-CoA + NAD+ in the cytosol. 3-hydroxyacyl-CoA dehydrogenase (3-oxohexanoyl-CoA) (EC 1.1.1.35), no gene assigned.
- (S)-3-Hydroxyhexanoyl-CoA + NAD+ → 3-Oxohexanoyl-CoA + H+ + NADH in the cytosol. 3-hydroxyacyl-CoA dehydrogenase (3-oxohexanoyl-CoA) (EC 1.1.1.35), encoded by BS85_RS10280.
- 3-Oxooctanoyl-CoA + H+ + NADH ⇌ (S)-3-Hydroxyoctanoyl-CoA + NAD+ in the cytosol. 3-hydroxyacyl-CoA dehydrogenase (3-oxooctanoyl-CoA) (EC 1.1.1.35), no gene assigned.
- (S)-3-Hydroxyoctanoyl-CoA + NAD+ → 3-Oxooctanoyl-CoA + H+ + NADH in the cytosol. 3-hydroxyacyl-CoA dehydrogenase (3-oxooctanoyl-CoA) (EC 1.1.1.35), encoded by BS85_RS10280.
- 3-Oxodecanoyl-CoA + H+ + NADH ⇌ (S)-3-Hydroxydecanoyl-CoA + NAD+ in the cytosol. 3-hydroxyacyl-CoA dehydrogenase (3-oxodecanoyl-CoA) (EC 1.1.1.35), no gene assigned.
- (S)-3-Hydroxydecanoyl-CoA + NAD+ → 3-Oxodecanoyl-CoA + H+ + NADH in the cytosol. 3-hydroxyacyl-CoA dehydrogenase (3-oxodecanoyl-CoA) (EC 1.1.1.35), encoded by BS85_RS10280.
- 3-Oxododecanoyl-CoA + H+ + NADH ⇌ (S)-3-Hydroxydodecanoyl-CoA + NAD+ in the cytosol. 3-hydroxyacyl-CoA dehydrogenase (3-oxododecanoyl-CoA) (EC 1.1.1.35), no gene assigned.
- (S)-3-Hydroxydodecanoyl-CoA + NAD+ → 3-Oxododecanoyl-CoA + H+ + NADH in the cytosol. 3-hydroxyacyl-CoA dehydrogenase (3-oxododecanoyl-CoA) (EC 1.1.1.35), encoded by BS85_RS10280.
- 3-Oxotetradecanoyl-CoA + H+ + NADH ⇌ (S)-3-Hydroxytetradecanoyl-CoA + NAD+ in the cytosol. 3-hydroxyacyl-CoA dehydrogenase (3-oxotetradecanoyl-CoA) (EC 1.1.1.35), no gene assigned.
- (S)-3-Hydroxytetradecanoyl-CoA + NAD+ → 3-Oxotetradecanoyl-CoA + H+ + NADH in the cytosol. 3-hydroxyacyl-CoA dehydrogenase (3-oxotetradecanoyl-CoA) (EC 1.1.1.35), encoded by BS85_RS10280.

Genes: accD, BS85_RS0107795, accB, accA, BS85_RS0105970, fabZ, fabI, fabG, BS85_RS0108270, BS85_RS10280, BS85_RS0105155, fabD